halo_metacycmodel_100 (Halo-GEM), a genome-scale metabolic model of an organism that the file does not name: subsystems with one or two reactions (part 1 of 6)

1. CAI-1 synthase
   tridecane-3,4-dione + NADPH + H+ => CAI-1 + NADP+  (system)
   Genes: TD01GL001871
Subsystem: autoinducer CAI-1 biosynthesis

1. L-cysteine desulfhydrase;L-cysteine desulfidase, EC 4.4.1.1, 4.4.1.28
   L-cysteine + H2O => ammonium + hydrogen sulfide + pyruvate  (system)
   Genes: TD01GL000406 or TD01GL002222
Subsystem: hydrogen sulfide biosynthesis II (mammalian)

1. ethanol peroxidase, EC 1.11.1.6
   ethanol + hydrogen peroxide => acetaldehyde + 2 H2O  (system)
   Genes: TD01GL001045
Subsystem: ethanol degradation IV

1. L-lactate dehydrogenase
   ETR-Quinones + (S)-lactate => ETR-Quinols + pyruvate  (system)
   Genes: TD01GL000070 or TD01GL001814
   Evidence: PMID 15911532
Subsystem: L-lactaldehyde degradation (aerobic)

1. phosphohexose isomerase;phosphoglucose isomerase;glucose-6-phosphate isomerase;Glucose-6-phosphate isomerase;glucose 6-phosphate isomerase, EC 5.3.1.9
   D-glucose-6-phosphate <=> beta-D-fructofuranose 6-phosphate  (system)
   Genes: TD01GL001404 or TD01GL002404
2. glutamine:fructose-6-phosphate amidotransferase;D-glucosamine-6-phosphate synthase;glutaminemdashfructose-6-phosphate transaminase;glucosamine:fructose-6-phosphate aminotransferase;L-glutaminemdashD-fructose-6-phosphate aminotransferase;glucosamine-fructose-6-phosphate aminotransferase, EC 2.6.1.16
   beta-D-fructofuranose 6-phosphate + L-glutamine <=> D-Glucosamine phosphate + L-glutamate  (system)
   Genes: TD01GL002494
Subsystem: UDP-N-acetyl-D-galactosamine biosynthesis III

1. glutamine:fructose-6-phosphate amidotransferase;D-glucosamine-6-phosphate synthase;glutaminemdashfructose-6-phosphate transaminase;glucosamine:fructose-6-phosphate aminotransferase;L-glutaminemdashD-fructose-6-phosphate aminotransferase;glucosamine-fructose-6-phosphate aminotransferase, EC 2.6.1.16
   beta-D-fructofuranose 6-phosphate + L-glutamine <=> D-Glucosamine phosphate + L-glutamate  (system)
   Genes: TD01GL002494
2. phosphoglucosamine mutase, EC 5.4.2.10
   D-Glucosamine phosphate <=> alpha-D-glucosamine 1-phosphate  (system)
   Genes: TD01GL002493
Subsystem: CMP-legionaminate biosynthesis I

1. kynurenine formamidase;arylformamidase, EC 3.5.1.9
   N-Formyl-L-kynurenine + H2O => L-kynurenine + formate + H+  (system)
   Genes: TD01GL000446
2. kynureninase;kynurenine hydrolase, EC 3.7.1.3
   L-kynurenine + H2O => anthranilate + L-alanine + H+  (system)
   Genes: TD01GL000445
Subsystem: L-tryptophan degradation I (via anthranilate)

1. 2-dehydro-3-deoxy-D-gluconate-6-phosphate aldolase;2-keto-3-deoxygluconate 6-phosphate aldolase;2-dehydro-3-deoxy-phosphogluconate aldolase;2-dehydro-3-deoxy-D-gluconate-6-phosphate D-glyceraldehyde-3-phosphate-lyase (pyruvate-forming), EC 4.1.2.55, 4.1.2.14
   2-dehydro-3-deoxy-D-gluconate 6-phosphate => D-glyceraldehyde 3-phosphate + pyruvate  (system)
   Genes: TD01GL001439
Subsystem: 3,6-anhydro-alpha-L-galactopyranose degradation

1. 2-dehydro-3-deoxy-D-gluconate-6-phosphate aldolase;2-keto-3-deoxygluconate 6-phosphate aldolase;2-dehydro-3-deoxy-phosphogluconate aldolase;2-dehydro-3-deoxy-D-gluconate-6-phosphate D-glyceraldehyde-3-phosphate-lyase (pyruvate-forming), EC 4.1.2.55, 4.1.2.14
   2-dehydro-3-deoxy-D-gluconate 6-phosphate => D-glyceraldehyde 3-phosphate + pyruvate  (system)
   Genes: TD01GL001439
Subsystem: D-galacturonate degradation I

1. 2-dehydro-3-deoxy-D-gluconate-6-phosphate aldolase;2-keto-3-deoxygluconate 6-phosphate aldolase;2-dehydro-3-deoxy-phosphogluconate aldolase;2-dehydro-3-deoxy-D-gluconate-6-phosphate D-glyceraldehyde-3-phosphate-lyase (pyruvate-forming), EC 4.1.2.55, 4.1.2.14
   2-dehydro-3-deoxy-D-gluconate 6-phosphate => D-glyceraldehyde 3-phosphate + pyruvate  (system)
   Genes: TD01GL001439
Subsystem: 4-deoxy-L-threo-hex-4-enopyranuronate degradation

1. 2-dehydro-3-deoxy-D-gluconate-6-phosphate aldolase;2-keto-3-deoxygluconate 6-phosphate aldolase;2-dehydro-3-deoxy-phosphogluconate aldolase;2-dehydro-3-deoxy-D-gluconate-6-phosphate D-glyceraldehyde-3-phosphate-lyase (pyruvate-forming), EC 4.1.2.55, 4.1.2.14
   2-dehydro-3-deoxy-D-gluconate 6-phosphate => D-glyceraldehyde 3-phosphate + pyruvate  (system)
   Genes: TD01GL001439
2. D-mannonate oxidoreductase;D-mannonate dehydrogenase, EC 1.1.1.57
   D-mannonate + NAD+ <=> (2S,3S,4S)-2,3,4,6-tetrahydroxy-5-oxohexanoate + NADH + H+  (system)
   Genes: TD01GL001033
Subsystem: D-fructuronate degradation

1. phosphogluconate dehydratase, EC 4.2.1.12
   D-gluconate 6-phosphate => 2-dehydro-3-deoxy-D-gluconate 6-phosphate + H2O  (system)
   Genes: TD01GL001444
2. 2-dehydro-3-deoxy-D-gluconate-6-phosphate aldolase;2-keto-3-deoxygluconate 6-phosphate aldolase;2-dehydro-3-deoxy-phosphogluconate aldolase;2-dehydro-3-deoxy-D-gluconate-6-phosphate D-glyceraldehyde-3-phosphate-lyase (pyruvate-forming), EC 4.1.2.55, 4.1.2.14
   2-dehydro-3-deoxy-D-gluconate 6-phosphate => D-glyceraldehyde 3-phosphate + pyruvate  (system)
   Genes: TD01GL001439
Subsystem: Entner-Doudoroff shunt

1. 2-dehydro-3-deoxy-D-gluconate-6-phosphate aldolase;2-keto-3-deoxygluconate 6-phosphate aldolase;2-dehydro-3-deoxy-phosphogluconate aldolase;2-dehydro-3-deoxy-D-gluconate-6-phosphate D-glyceraldehyde-3-phosphate-lyase (pyruvate-forming), EC 4.1.2.55, 4.1.2.14
   2-dehydro-3-deoxy-D-gluconate 6-phosphate => D-glyceraldehyde 3-phosphate + pyruvate  (system)
   Genes: TD01GL001439
Subsystem: D-glucosaminate degradation

1. lipid IVA (2-6) 3-deoxy-D-manno-octulosonic acid transferase, EC 2.4.99.12
   CMP-3-deoxy-beta-D-manno-octulosonate + lipid IVA => CMP + alpha-Kdo-(2rarr6)-lipid IVA + H+  (system)
   Genes: TD01GL000019
2. (KDO)-lipid IVA (2-4) 3-deoxy-D-manno-octulosonic acid transferase;KDO transferase, EC 2.4.99.13
   CMP-3-deoxy-beta-D-manno-octulosonate + alpha-Kdo-(2rarr6)-lipid IVA => CMP + alpha-Kdo-(2->4)-alpha-Kdo-(2->6)-lipid IVA + H+  (system)
   Genes: TD01GL000019
Subsystem: Kdo transfer to lipid IVA I

1. lipid IVA (2-6) 3-deoxy-D-manno-octulosonic acid transferase, EC 2.4.99.12
   CMP-3-deoxy-beta-D-manno-octulosonate + lipid IVA => CMP + alpha-Kdo-(2rarr6)-lipid IVA + H+  (system)
   Genes: TD01GL000019
Subsystem: Kdo transfer to lipid IVA II

1. propanoyl-CoA oxidase, EC 1.3.3.6
   oxygen + propanoyl-CoA => acryloyl-CoA + hydrogen peroxide  (system)
   Genes: TD01GL000715
   Evidence: PMID 24497638
2. malate synthase;malate synthase G;Malate synthase G GlcB;malate synthase A, EC 2.3.3.9
   acetyl-CoA + glyoxylate + H2O => CoA + (S)-malate + H+  (system)
   Genes: TD01GL003666
Subsystem: crotonyl-CoA/ethylmalonyl-CoA/hydroxybutyryl-CoA cycle (engineered)

1. inorganic pyrophosphatase;inorganic diphosphatase;diphosphate phosphatase, EC 3.6.1.1
   diphosphate + H2O => H+ + 2 phosphate  (system)
   Genes: TD01GL002040
2. adenine phosphoribosyltransferase, EC 2.4.2.7
   adenine + 5-phospho-alpha-D-ribose 1-diphosphate => AMP + diphosphate  (system)
   Genes: TD01GL001666
Subsystem: glyphosate degradation III

1. inorganic pyrophosphatase;inorganic diphosphatase;diphosphate phosphatase, EC 3.6.1.1
   diphosphate + H2O => H+ + 2 phosphate  (system)
   Genes: TD01GL002040
2. adenine phosphoribosyltransferase, EC 2.4.2.7
   adenine + 5-phospho-alpha-D-ribose 1-diphosphate => AMP + diphosphate  (system)
   Genes: TD01GL001666
Subsystem: (aminomethyl)phosphonate degradation

1. IMP dehydrogenase;inosine-5'-monophosphate dehydrogenase;inosine 5'-monophosphate dehydrogenase, EC 1.1.1.205
   IMP + NAD+ + H2O <=> NADH + H+ + XMP  (system)
   Genes: TD01GL000781
2. XMP 5'-nucleotidase;XMP phosphohydrolase, EC 3.1.3.5
   H2O + XMP => phosphate + xanthosine  (system)
   Genes: TD01GL000254
Subsystem: inosine 5'-phosphate degradation

1. hypoxanthine phosphoribosyltransferase, EC 2.4.2.8
   hypoxanthine + 5-phospho-alpha-D-ribose 1-diphosphate => IMP + diphosphate  (system)
   Genes: TD01GL001667
2. adenine phosphoribosyltransferase, EC 2.4.2.7
   adenine + 5-phospho-alpha-D-ribose 1-diphosphate => AMP + diphosphate  (system)
   Genes: TD01GL001666
Subsystem: adenine salvage

1. hydroxypyruvate reductase;hydroxypyruvate oxidoreductase;hydroxypyruvate reductase Me, EC 1.1.1.81
   (R)-glycerate + NAD(P)+ <=> NADH-P-OR-NOP + hydroxypyruvate + H+  (system)
   Genes: TD01GL001884
Subsystem: L-serine biosynthesis II

1. cysteine desulfurase;L-cysteine desulfurase, EC 2.8.1.7
   L-cysteine + -Cys- => L-alanine + 3-disulfanylalanine residue  (system)
   Genes: TD01GL000663
Subsystem: [2Fe-2S] iron-sulfur cluster biosynthesis

1. hydroxymethylglutaryl-CoA lyase, EC 4.1.3.4
   (S)-3-hydroxy-3-methylglutaryl-CoA => acetoacetate + acetyl-CoA  (system)
   Genes: TD01GL002206
Subsystem: mevalonate degradation

1. hydroxymethylglutaryl-CoA lyase, EC 4.1.3.4
   (S)-3-hydroxy-3-methylglutaryl-CoA => acetoacetate + acetyl-CoA  (system)
   Genes: TD01GL002206
2. acetyl-CoA C-acetyltransferase;acetoacetyl-CoA thiolase;acetyl-CoA acetyltransferase;acetoacetyl-CoA beta-ketothiolase, EC 2.3.1.9
   2 acetyl-CoA <=> acetoacetyl-CoA + CoA  (system)
   Genes: TD01GL000367 or TD01GL001300 or TD01GL001318
Subsystem: ketogenesis

1. homoserine O-acetyltransferase, EC 2.3.1.31
   acetyl-CoA + L-homoserine <=> CoA + O-acetyl-L-homoserine  (system)
   Genes: TD01GL000384 or TD01GL000705
2. O-acetylhomoserine sulfhydrylase, EC 2.5.1.49
   O-acetyl-L-homoserine + hydrogen sulfide <=> acetate + L-homocysteine + H+  (system)
   Genes: TD01GL003474
Subsystem: L-homocysteine biosynthesis

1. cob(I)alamin-dependent methionine synthase, EC 2.1.1.13
   5-METHYL-THF-GLU-N + L-homocysteine => L-methionine + H4PteGlun  (system)
   Genes: TD01GL001839
2. cobalamin-independent homocysteine transmethylase;cobalamin-independent methionine synthase;5-methyltetrahydropteroyltriglutamate:homocysteine S-methyltransferase;homocysteine methyltransferase, EC 2.1.1.14
   5-methyltetrahydropteroyl tri-L-glutamate + L-homocysteine <=> tetrahydropteroyl tri-L-glutamate + L-methionine  (system)
   Genes: TD01GL003123
Subsystem: L-methionine biosynthesis III

1. cob(I)alamin-dependent methionine synthase, EC 2.1.1.13
   5-METHYL-THF-GLU-N + L-homocysteine => L-methionine + H4PteGlun  (system)
   Genes: TD01GL001839
2. homocysteine S-methyltransferase;S-methylmethionine homocysteine methyltransferase;S-methyl-L-methionine:homocysteine S-methyltransferase;S-methylmethionine:homocysteine S-methyltransferase, EC 2.1.1.10
   S-methyl-L-methionine + L-homocysteine => 2 L-methionine + H+  (system)
   Genes: TD01GL002710
Subsystem: L-methionine salvage from L-homocysteine

1. cobalamin-independent homocysteine transmethylase;cobalamin-independent methionine synthase;5-methyltetrahydropteroyltriglutamate:homocysteine S-methyltransferase;homocysteine methyltransferase, EC 2.1.1.14
   5-methyltetrahydropteroyl tri-L-glutamate + L-homocysteine <=> tetrahydropteroyl tri-L-glutamate + L-methionine  (system)
   Genes: TD01GL003123
2. 2-iminopropanoate deaminase, EC 3.5.99.10
   2-iminopropanoate + H2O => ammonium + pyruvate  (system)
   Genes: TD01GL003750
Subsystem: L-methionine biosynthesis II (plants)

1. cobalamin-independent homocysteine transmethylase;cobalamin-independent methionine synthase;5-methyltetrahydropteroyltriglutamate:homocysteine S-methyltransferase;homocysteine methyltransferase, EC 2.1.1.14
   5-methyltetrahydropteroyl tri-L-glutamate + L-homocysteine <=> tetrahydropteroyl tri-L-glutamate + L-methionine  (system)
   Genes: TD01GL003123
2. methionine adenosyltransferase;S-adenosylmethionine synthetase;S-adenosylmethionine synthase, EC 2.5.1.6
   ATP + L-methionine + H2O => diphosphate + phosphate + S-Adenosyl-L-methionine  (system)
   Genes: TD01GL000054
Subsystem: S-adenosyl-L-methionine cycle II

1. (S)-lactaldehyde reductase, EC 1.1.1.55
   (S)-lactaldehyde + NADPH + H+ => NADP+ + (S)-propane-1,2-diol  (system)
   Genes: TD01GL002741
2. (R)-lactaldehyde reductase
   (R)-lactaldehyde + NADPH + H+ => (R)-propane-1,2-diol + NADP+  (system)
   Genes: TD01GL002741
Subsystem: 1,2-propanediol biosynthesis from lactate (engineered)

1. heme o synthase;heme O synthase, EC 2.5.1.141
   (2E,6E)-farnesyl diphosphate + ferroheme b + H2O => ferroheme o + diphosphate  (system)
   Genes: TD01GL000934 or TD01GL001723
Subsystem: heme a biosynthesis

1. 2-amino-4-hydroxy-6-hydroxymethyldihydropteridine pyrophosphokinase;ATP:2-amino-4-hydroxy-6-hydroxymethyl-7,8-dihydropteridine 6-diphosphotransferase;2-amino-4-hydroxy-6-hydroxymethyldihydropteridine diphosphokinase;6-hydroxymethyl-7,8-dihydropterin pyrophosphokinase, EC 2.7.6.3
   6-(hydroxymethyl)-7,8-dihydropterin + ATP => AMP + (7,8-dihydropterin-6-yl)methyl diphosphate + H+  (system)
   Genes: TD01GL000371
Subsystem: 6-hydroxymethyl-dihydropterin diphosphate biosynthesis V (Pyrococcus)

1. 2-amino-4-hydroxy-6-hydroxymethyldihydropteridine pyrophosphokinase;ATP:2-amino-4-hydroxy-6-hydroxymethyl-7,8-dihydropteridine 6-diphosphotransferase;2-amino-4-hydroxy-6-hydroxymethyldihydropteridine diphosphokinase;6-hydroxymethyl-7,8-dihydropterin pyrophosphokinase, EC 2.7.6.3
   6-(hydroxymethyl)-7,8-dihydropterin + ATP => AMP + (7,8-dihydropterin-6-yl)methyl diphosphate + H+  (system)
   Genes: TD01GL000371
2. GTP cyclohydrolase;GTP cyclohydrolase I, EC 3.5.4.16
   GTP + H2O => 7,8-dihydroneopterin 3'-triphosphate + formate + H+  (system)
   Genes: TD01GL002049
Subsystem: 6-hydroxymethyl-dihydropterin diphosphate biosynthesis IV (Plasmodium)

1. 2-amino-4-hydroxy-6-hydroxymethyldihydropteridine pyrophosphokinase;ATP:2-amino-4-hydroxy-6-hydroxymethyl-7,8-dihydropteridine 6-diphosphotransferase;2-amino-4-hydroxy-6-hydroxymethyldihydropteridine diphosphokinase;6-hydroxymethyl-7,8-dihydropterin pyrophosphokinase, EC 2.7.6.3
   6-(hydroxymethyl)-7,8-dihydropterin + ATP => AMP + (7,8-dihydropterin-6-yl)methyl diphosphate + H+  (system)
   Genes: TD01GL000371
2. GTP cyclohydrolase II, EC 3.5.4.25
   GTP + 3 H2O => 2,5-diamino-6-(5-phospho-D-ribosylamino)pyrimidin-4(3H)-one + formate + diphosphate + 2 H+  (system)
   Genes: TD01GL000975 or TD01GL002573 or TD01GL003636
Subsystem: 6-hydroxymethyl-dihydropterin diphosphate biosynthesis III (Chlamydia)

1. 2-amino-4-hydroxy-6-hydroxymethyldihydropteridine pyrophosphokinase;ATP:2-amino-4-hydroxy-6-hydroxymethyl-7,8-dihydropteridine 6-diphosphotransferase;2-amino-4-hydroxy-6-hydroxymethyldihydropteridine diphosphokinase;6-hydroxymethyl-7,8-dihydropterin pyrophosphokinase, EC 2.7.6.3
   6-(hydroxymethyl)-7,8-dihydropterin + ATP => AMP + (7,8-dihydropterin-6-yl)methyl diphosphate + H+  (system)
   Genes: TD01GL000371
2. GTP cyclohydrolase;GTP cyclohydrolase I, EC 3.5.4.16
   GTP + H2O => 7,8-dihydroneopterin 3'-triphosphate + formate + H+  (system)
   Genes: TD01GL002049
Subsystem: 6-hydroxymethyl-dihydropterin diphosphate biosynthesis I

1. 2-amino-4-hydroxy-6-hydroxymethyldihydropteridine pyrophosphokinase;ATP:2-amino-4-hydroxy-6-hydroxymethyl-7,8-dihydropteridine 6-diphosphotransferase;2-amino-4-hydroxy-6-hydroxymethyldihydropteridine diphosphokinase;6-hydroxymethyl-7,8-dihydropterin pyrophosphokinase, EC 2.7.6.3
   6-(hydroxymethyl)-7,8-dihydropterin + ATP => AMP + (7,8-dihydropterin-6-yl)methyl diphosphate + H+  (system)
   Genes: TD01GL000371
Subsystem: 6-hydroxymethyl-dihydropterin diphosphate biosynthesis II (Methanocaldococcus)

1. guanosine phosphorylase, EC 2.4.2.15, 2.4.2.1
   guanosine + phosphate <=> guanine + alpha-D-ribose-1-phosphate  (system)
   Genes: TD01GL000923
2. guanine phosphoribosyltransferase, EC 2.4.2.8
   guanine + 5-phospho-alpha-D-ribose 1-diphosphate => GMP + diphosphate  (system)
   Genes: TD01GL001667
Subsystem: guanine and guanosine salvage

1. guanine phosphoribosyltransferase, EC 2.4.2.8
   guanine + 5-phospho-alpha-D-ribose 1-diphosphate => GMP + diphosphate  (system)
   Genes: TD01GL001667
Subsystem: guanine and guanosine salvage II

1. guanine deaminase, EC 3.5.4.3
   guanine + H+ + H2O => ammonium + xanthine  (system)
   Genes: TD01GL000346 or TD01GL001709
2. guanosine-5'-phosphate phosphohydrolase;GMP 5'-nucleotidase;5'-GMP-nucleotidase, EC 3.1.3.5
   GMP + H2O => guanosine + phosphate  (system)
   Genes: TD01GL002562
Subsystem: guanosine nucleotides degradation II

1. guanidinobutyrase;guanidinobutyrate amidinohydrolase, EC 3.5.3.7
   4-guanidinobutanoate + H2O => 4-aminobutanoate + urea  (system)
   Genes: TD01GL003291
Subsystem: L-arginine degradation XII

1. 4-guanidinobutyraldehyde dehydrogenase, EC 1.2.1.54
   4-guanidinobutyraldehyde + NAD+ + H2O => 4-guanidinobutanoate + NADH + 2 H+  (system)
   Genes: TD01GL003376 or TD01GL003388
2. guanidinobutyrase;guanidinobutyrate amidinohydrolase, EC 3.5.3.7
   4-guanidinobutanoate + H2O => 4-aminobutanoate + urea  (system)
   Genes: TD01GL003291
Subsystem: L-arginine degradation IX (arginine:pyruvate transaminase pathway)

1. 4-guanidinobutyraldehyde dehydrogenase, EC 1.2.1.54
   4-guanidinobutyraldehyde + NAD+ + H2O => 4-guanidinobutanoate + NADH + 2 H+  (system)
   Genes: TD01GL003376 or TD01GL003388
2. guanidinobutyrase;guanidinobutyrate amidinohydrolase, EC 3.5.3.7
   4-guanidinobutanoate + H2O => 4-aminobutanoate + urea  (system)
   Genes: TD01GL003291
Subsystem: L-arginine degradation VIII (arginine oxidase pathway)

1. guanidinobutyrase;guanidinobutyrate amidinohydrolase, EC 3.5.3.7
   4-guanidinobutanoate + H2O => 4-aminobutanoate + urea  (system)
   Genes: TD01GL003291
Subsystem: L-arginine degradation X (arginine monooxygenase pathway)

1. GTP cyclohydrolase;GTP cyclohydrolase I, EC 3.5.4.16
   GTP + H2O => 7,8-dihydroneopterin 3'-triphosphate + formate + H+  (system)
   Genes: TD01GL002049
Subsystem: drosopterin and aurodrosopterin biosynthesis

1. GTP cyclohydrolase;GTP cyclohydrolase I, EC 3.5.4.16
   GTP + H2O => 7,8-dihydroneopterin 3'-triphosphate + formate + H+  (system)
   Genes: TD01GL002049
Subsystem: tetrahydromonapterin biosynthesis

1. GTP cyclohydrolase;GTP cyclohydrolase I, EC 3.5.4.16
   GTP + H2O => 7,8-dihydroneopterin 3'-triphosphate + formate + H+  (system)
   Genes: TD01GL002049
Subsystem: threo-tetrahydrobiopterin biosynthesis

1. GTP cyclohydrolase;GTP cyclohydrolase I, EC 3.5.4.16
   GTP + H2O => 7,8-dihydroneopterin 3'-triphosphate + formate + H+  (system)
   Genes: TD01GL002049
2. 7-cyano-7-deazaguanine synthase, EC 6.3.4.20
   ammonium + ATP + 7-carboxy-7-deazaguanine => preQ0 + ADP + H+ + phosphate + H2O  (system)
   Genes: TD01GL001692
Subsystem: preQ0 biosynthesis

1. GTP cyclohydrolase;GTP cyclohydrolase I, EC 3.5.4.16
   GTP + H2O => 7,8-dihydroneopterin 3'-triphosphate + formate + H+  (system)
   Genes: TD01GL002049
Subsystem: erythro-tetrahydrobiopterin biosynthesis II

1. GTP cyclohydrolase;GTP cyclohydrolase I, EC 3.5.4.16
   GTP + H2O => 7,8-dihydroneopterin 3'-triphosphate + formate + H+  (system)
   Genes: TD01GL002049
Subsystem: erythro-tetrahydrobiopterin biosynthesis I

1. glutathione S-transferase;glutathione transferase, EC 2.5.1.18
   glutathione + RX => Halide + R-S-G  (system)
   Genes: TD01GL000319 or TD01GL003551
Subsystem: glutathione-mediated detoxification II

1. glutathione S-transferase;glutathione transferase, EC 2.5.1.18
   glutathione + RX => Halide + R-S-G  (system)
   Genes: TD01GL000319 or TD01GL003551
2. 2-iminopropanoate deaminase, EC 3.5.99.10
   2-iminopropanoate + H2O => ammonium + pyruvate  (system)
   Genes: TD01GL003750
Subsystem: glutathione-mediated detoxification I

1. 5-carboxymethylaminomethyluridineuridine-[tRNA] synthase;5-carboxymethylaminomethyluridine-tRNA synthase
   an oxidized electron carrier + glycine + GTP + (-)CH2H4folate + H2O + a tRNA uridine34 => DIHYDROFOLATE-GLU-N + A(H2) + GDP + 2 H+ + phosphate + 5-carbo-me-ami-me-ur-34-tRNALeu  (system)
   Genes: TD01GL003790
2. cysteine desulfurase;L-cysteine:[protein cysteine] sulfurtransferase
   L-cysteine + -Cys- => L-alanine + C15812  (system)
   Genes: TD01GL000663
Subsystem: tRNA-uridine 2-thiolation (yeast mitochondria)

1. carboxy-S-adenosyl-L-methionine synthase
   prephenate + S-Adenosyl-L-methionine => S-adenosyl-S-carboxymethyl-L-homocystein + 3-phenyl-2-oxopropanoate + H2O  (system)
   Genes: TD01GL002405
2. tRNA U34 carboxymethyltransferase
   5-HYDROXYU34-TRNA + S-adenosyl-S-carboxymethyl-L-homocystein => 5-oxyacetylU34-tRNA + S-adenosyl-L-homocysteine + H+  (system)
   Genes: TD01GL002406
Subsystem: 5-(carboxymethoxy)uridine biosynthesis

1. geranyl pyrophosphate synthase;dimethylallyltransferase;geranylpyrophosphate synthase;geranyl diphosphate synthase;dimethylallyltranstransferase, EC 2.5.1.1
   dimethylallyl diphosphate + isopentenyl diphosphate => geranyl diphosphate + diphosphate  (system)
   Genes: TD01GL003631
Subsystem: ipsdienol biosynthesis

1. geranyl pyrophosphate synthase;dimethylallyltransferase;geranylpyrophosphate synthase;geranyl diphosphate synthase;dimethylallyltranstransferase, EC 2.5.1.1
   dimethylallyl diphosphate + isopentenyl diphosphate => geranyl diphosphate + diphosphate  (system)
   Genes: TD01GL003631
2. decaprenyl diphosphate phosphatase
   mono-trans,octa-cis-decaprenyl diphosphate + H2O => trans,octacis-decaprenyl phosphate + H+ + phosphate  (system)
   Genes: TD01GL003775
Subsystem: mono-trans, poly-cis decaprenyl phosphate biosynthesis

1. geranyl pyrophosphate synthase;dimethylallyltransferase;geranylpyrophosphate synthase;geranyl diphosphate synthase;dimethylallyltranstransferase, EC 2.5.1.1
   dimethylallyl diphosphate + isopentenyl diphosphate => geranyl diphosphate + diphosphate  (system)
   Genes: TD01GL003631
Subsystem: (3R)-linalool biosynthesis

1. geranyl pyrophosphate synthase;dimethylallyltransferase;geranylpyrophosphate synthase;geranyl diphosphate synthase;dimethylallyltranstransferase, EC 2.5.1.1
   dimethylallyl diphosphate + isopentenyl diphosphate => geranyl diphosphate + diphosphate  (system)
   Genes: TD01GL003631
2. farnesyl diphosphate synthase;omega,E,E-farnesyl diphosphate synthase;farnesyl pyrophosphate synthase, EC 2.5.1.10
   isopentenyl diphosphate + geranyl diphosphate => (2E,6E)-farnesyl diphosphate + diphosphate  (system)
   Genes: TD01GL003631
Subsystem: stellatic acid biosynthesis

1. geranyl pyrophosphate synthase;dimethylallyltransferase;geranylpyrophosphate synthase;geranyl diphosphate synthase;dimethylallyltranstransferase, EC 2.5.1.1
   dimethylallyl diphosphate + isopentenyl diphosphate => geranyl diphosphate + diphosphate  (system)
   Genes: TD01GL003631
2. farnesyl diphosphate synthase;omega,E,E-farnesyl diphosphate synthase;farnesyl pyrophosphate synthase, EC 2.5.1.10
   isopentenyl diphosphate + geranyl diphosphate => (2E,6E)-farnesyl diphosphate + diphosphate  (system)
   Genes: TD01GL003631
Subsystem: trans, trans-farnesyl diphosphate biosynthesis

1. geranyl pyrophosphate synthase;dimethylallyltransferase;geranylpyrophosphate synthase;geranyl diphosphate synthase;dimethylallyltranstransferase, EC 2.5.1.1
   dimethylallyl diphosphate + isopentenyl diphosphate => geranyl diphosphate + diphosphate  (system)
   Genes: TD01GL003631
2. farnesyl diphosphate synthase;omega,E,E-farnesyl diphosphate synthase;farnesyl pyrophosphate synthase, EC 2.5.1.10
   isopentenyl diphosphate + geranyl diphosphate => (2E,6E)-farnesyl diphosphate + diphosphate  (system)
   Genes: TD01GL003631
Subsystem: all-trans-farnesol biosynthesis

1. geranyl pyrophosphate synthase;dimethylallyltransferase;geranylpyrophosphate synthase;geranyl diphosphate synthase;dimethylallyltranstransferase, EC 2.5.1.1
   dimethylallyl diphosphate + isopentenyl diphosphate => geranyl diphosphate + diphosphate  (system)
   Genes: TD01GL003631
Subsystem: viridicatumtoxin biosynthesis

1. geranyl pyrophosphate synthase;dimethylallyltransferase;geranylpyrophosphate synthase;geranyl diphosphate synthase;dimethylallyltranstransferase, EC 2.5.1.1
   dimethylallyl diphosphate + isopentenyl diphosphate => geranyl diphosphate + diphosphate  (system)
   Genes: TD01GL003631
2. farnesyl diphosphate synthase;omega,E,E-farnesyl diphosphate synthase;farnesyl pyrophosphate synthase, EC 2.5.1.10
   isopentenyl diphosphate + geranyl diphosphate => (2E,6E)-farnesyl diphosphate + diphosphate  (system)
   Genes: TD01GL003631
Subsystem: bisabolene biosynthesis (engineered)

1. geranyl pyrophosphate synthase;dimethylallyltransferase;geranylpyrophosphate synthase;geranyl diphosphate synthase;dimethylallyltranstransferase, EC 2.5.1.1
   dimethylallyl diphosphate + isopentenyl diphosphate => geranyl diphosphate + diphosphate  (system)
   Genes: TD01GL003631
Subsystem: linalool biosynthesis I

1. geranyl pyrophosphate synthase;dimethylallyltransferase;geranylpyrophosphate synthase;geranyl diphosphate synthase;dimethylallyltranstransferase, EC 2.5.1.1
   dimethylallyl diphosphate + isopentenyl diphosphate => geranyl diphosphate + diphosphate  (system)
   Genes: TD01GL003631
Subsystem: (3S)-linalool biosynthesis

1. geranyl pyrophosphate synthase;dimethylallyltransferase;geranylpyrophosphate synthase;geranyl diphosphate synthase;dimethylallyltranstransferase, EC 2.5.1.1
   dimethylallyl diphosphate + isopentenyl diphosphate => geranyl diphosphate + diphosphate  (system)
   Genes: TD01GL003631
Subsystem: geranyl diphosphate biosynthesis

1. S-lactoylglutathione hydrolase;glyoxalase II (cytoplasmic);hydroxyacylglutathione hydrolase, EC 3.1.2.6
   (R)-S-lactoylglutathione + H2O => (R)-lactate + glutathione + H+  (system)
   Genes: TD01GL001769 or TD01GL002897
2. glyoxalase I, EC 4.4.1.5
   (R)-S-lactoylglutathione <=> glutathione + methylglyoxal  (system)
   Genes: TD01GL000224
Subsystem: methylglyoxal degradation I

1. proline dehydrogenase, EC 1.5.5.2
   L-proline + UQ => (S)-1-pyrroline-5-carboxylate + H+ + UQH2  (system)
   Genes: TD01GL001349 or TD01GL001351
2. ubiquinol oxidase (H+-transporting)
   oxygen + 2 UQH2 => 2 UQ + 2 H2O  (system)
   Genes: TD01GL000930 or TD01GL000931 or TD01GL000932
Subsystem: proline to cytochrome bo oxidase electron transfer

1. serine hydroxymethyltransferase;5,10-methylenetetrahydrofolate:glycine hydroxymethyltransferase, EC 2.1.2.1
   L-serine + H4PteGlun <=> glycine + (-)CH2H4folate + H2O  (system)
   Genes: TD01GL000423 or TD01GL002593
2. gcv system;glycine decarboxylase;glycine cleavage complex
   glycine + NAD+ + H4PteGlun <=> ammonium + CO2 + (-)CH2H4folate + NADH  (system)
   Genes: TD01GL001915 or TD01GL001918
Subsystem: photorespiration

1. serine hydroxymethyltransferase;5,10-methylenetetrahydrofolate:glycine hydroxymethyltransferase, EC 2.1.2.1
   L-serine + H4PteGlun <=> glycine + (-)CH2H4folate + H2O  (system)
   Genes: TD01GL000423 or TD01GL002593
Subsystem: folate polyglutamylation

1. serine hydroxymethyltransferase;5,10-methylenetetrahydrofolate:glycine hydroxymethyltransferase, EC 2.1.2.1
   L-serine + H4PteGlun <=> glycine + (-)CH2H4folate + H2O  (system)
   Genes: TD01GL000423 or TD01GL002593
Subsystem: glycine betaine degradation II (mammalian)

1. serine hydroxymethyltransferase;5,10-methylenetetrahydrofolate:glycine hydroxymethyltransferase, EC 2.1.2.1
   L-serine + H4PteGlun <=> glycine + (-)CH2H4folate + H2O  (system)
   Genes: TD01GL000423 or TD01GL002593
Subsystem: glycine biosynthesis I

1. glycerophosphodiester phosphodiesterase;glycerophosphodiesterase;glycerophosphoryl diester phosphodiesterase;phosphatidylglycerol phospholipase C, EC 3.1.4.46
   Glycerophosphodiesters + H2O => Alcohols + sn-glycerol 3-phosphate + H+  (system)
   Genes: TD01GL002732
2. glycerol-3-phosphate dehydrogenase, EC 1.1.5.3
   ETR-Quinones + sn-glycerol 3-phosphate => glycerone phosphate + ETR-Quinols  (system)
   Genes: TD01GL002131
Subsystem: glycerophosphodiester degradation

1. glycolate dehydrogenase;glycolate oxidase, EC 1.1.99.14
   an oxidized electron carrier + glycolate => A(H2) + glyoxylate  (system)
   Genes: TD01GL003030 or TD01GL003031 or TD01GL003032
Subsystem: glycolate and glyoxylate degradation III

1. glycolate dehydrogenase;glycolate oxidase, EC 1.1.99.14
   an oxidized electron carrier + glycolate => A(H2) + glyoxylate  (system)
   Genes: TD01GL003030 or TD01GL003031 or TD01GL003032
2. malate synthase;malate synthase G;Malate synthase G GlcB;malate synthase A, EC 2.3.3.9
   acetyl-CoA + glyoxylate + H2O => CoA + (S)-malate + H+  (system)
   Genes: TD01GL003666
Subsystem: glycolate and glyoxylate degradation II

1. alanylglutamate dipeptidase, EC 3.4.13.18
   L-alanyl-L-glutamate + H2O => L-glutamate + L-alanine  (system)
   Genes: TD01GL003160
Subsystem: muropeptide degradation

1. glycerol kinase, EC 2.7.1.30
   ATP + glycerol <=> ADP + sn-glycerol 3-phosphate + H+  (system)
   Genes: TD01GL002132
2. glycerol-3-phosphate dehydrogenase, EC 1.1.5.3
   ETR-Quinones + sn-glycerol 3-phosphate => glycerone phosphate + ETR-Quinols  (system)
   Genes: TD01GL002131
Subsystem: glycerol degradation I

1. glycerol-3-phosphate dehydrogenase, EC 1.1.1.94
   glycerone phosphate + NADH-P-OR-NOP + H+ => sn-glycerol 3-phosphate + NAD(P)+  (system)
   Genes: TD01GL002360
2. phosphoglucomutase;alpha-phosphoglucomutase, EC 5.4.2.2
   alpha-D-glucopyranose 1-phosphate <=> D-glucose-6-phosphate  (system)
   Genes: TD01GL000504 or TD01GL002488
Subsystem: glucosylglycerol biosynthesis

1. glycerol-3-phosphate dehydrogenase, EC 1.1.1.94
   glycerone phosphate + NADH-P-OR-NOP + H+ => sn-glycerol 3-phosphate + NAD(P)+  (system)
   Genes: TD01GL002360
2. phosphatidate cytidylyltransferase;CTP:phosphatidate cytidyltransferase;CDP-diacylglycerol synthase, EC 2.7.7.41
   CTP + 1-acyl-2-hexadecenoyl-sn-glycero-3-phosphate + H+ => CDP-DAG + diphosphate  (system)
   Genes: TD01GL000528
Subsystem: CDP-diacylglycerol biosynthesis II

1. glycerol-3-phosphate dehydrogenase, EC 1.1.1.94
   glycerone phosphate + NADH-P-OR-NOP + H+ => sn-glycerol 3-phosphate + NAD(P)+  (system)
   Genes: TD01GL002360
2. phosphatidate cytidylyltransferase;CTP:phosphatidate cytidyltransferase;CDP-diacylglycerol synthase, EC 2.7.7.41
   CTP + 1-acyl-2-hexadecenoyl-sn-glycero-3-phosphate + H+ => CDP-DAG + diphosphate  (system)
   Genes: TD01GL000528
Subsystem: CDP-diacylglycerol biosynthesis I

1. NADPH-dependent curcumin reductase
   curcumin + NADPH + H+ => dihydrocurcumin + NADP+  (system)
   Genes: TD01GL000837 or TD01GL000845
   Evidence: PMID 21467222
2. NADPH-dependent dihydrocurcumin reductase
   dihydrocurcumin + NADPH + H+ => tetrahydrocurcumin + NADP+  (system)
   Genes: TD01GL000837 or TD01GL000845
   Evidence: PMID 21467222
Subsystem: curcumin degradation

1. glutamate dehydrogenase 1 (NADP-dependent);glutamate dehydrogenase 2 (NADP-dependent);glutamate dehydrogenase (NADP-dependent);L-glutamate:NADP+ oxidoreductase (deaminating), EC 1.4.1.4
   L-glutamate + NADP+ + H2O <=> 2-oxoglutarate + ammonium + NADPH + H+  (system)
   Genes: TD01GL000729 or TD01GL000730 or TD01GL002480
Subsystem: nitrate reduction V (assimilatory)

1. glutamate dehydrogenase 1 (NADP-dependent);glutamate dehydrogenase 2 (NADP-dependent);glutamate dehydrogenase (NADP-dependent);L-glutamate:NADP+ oxidoreductase (deaminating), EC 1.4.1.4
   L-glutamate + NADP+ + H2O <=> 2-oxoglutarate + ammonium + NADPH + H+  (system)
   Genes: TD01GL000729 or TD01GL000730 or TD01GL002480
Subsystem: nitrate reduction VI (assimilatory)

1. glutamate dehydrogenase 1 (NADP-dependent);glutamate dehydrogenase 2 (NADP-dependent);glutamate dehydrogenase (NADP-dependent);L-glutamate:NADP+ oxidoreductase (deaminating), EC 1.4.1.4
   L-glutamate + NADP+ + H2O <=> 2-oxoglutarate + ammonium + NADPH + H+  (system)
   Genes: TD01GL000729 or TD01GL000730 or TD01GL002480
Subsystem: L-glutamate biosynthesis III

1. glutamate decarboxylase B;glutamate decarboxylase A, EC 4.1.1.15
   L-glutamate + H+ => 4-aminobutanoate + CO2  (system)
   Genes: TD01GL003714
Subsystem: L-glutamate degradation IX (via 4-aminobutanoate)

1. gamma-glutamylcysteine synthetase;glutamatemdashcysteine ligase;glutamate-cysteine ligase;glutamate--cysteine ligase, EC 6.3.2.2
   ATP + L-cysteine + L-glutamate => ADP + gamma-L-glutamyl-L-cysteine + H+ + phosphate  (system)
   Genes: TD01GL002556
Subsystem: ergothioneine biosynthesis I (bacteria)

1. gamma-glutamylcysteine synthetase;glutamatemdashcysteine ligase;glutamate-cysteine ligase;glutamate--cysteine ligase, EC 6.3.2.2
   ATP + L-cysteine + L-glutamate => ADP + gamma-L-glutamyl-L-cysteine + H+ + phosphate  (system)
   Genes: TD01GL002556
Subsystem: homoglutathione biosynthesis

1. gamma-glutamylcysteine synthetase;glutamatemdashcysteine ligase;glutamate-cysteine ligase;glutamate--cysteine ligase, EC 6.3.2.2
   ATP + L-cysteine + L-glutamate => ADP + gamma-L-glutamyl-L-cysteine + H+ + phosphate  (system)
   Genes: TD01GL002556
2. glutathione synthetase, EC 6.3.2.3
   ATP + glycine + gamma-L-glutamyl-L-cysteine => ADP + glutathione + H+ + phosphate  (system)
   Genes: TD01GL000036
Subsystem: glutathione biosynthesis